De Novo Triacylglycerol Biosynthesis TG(i-19:0/i-21:0/12:0) (SMP0039750, PW040654)

Organism: Homo sapiens
Category: Metabolite Pathway / Metabolic

Description:
A triglyceride (TG, triacylglycerol, TAG, or triacylglyceride) is an ester derived from glycerol and three fatty acids. Triglycerides are the main constituents of body fat in humans and other animals, as well as vegetable fat. They are also present in the blood to enable the bidirectional transference of adipose fat and blood glucose from the liver, and are a major component of human skin oils. (Wikipedia) De novo biosynthesis of triglycerides is also known as the phosphatidic acid pathway, and it is mainly associated with the liver and adipose tissue. All membrane-localized enzymes are coloured dark green in the image. First, dihydroxyacetone phosphate (or glycerone phosphate) from glycolysis is used by the cytosolic enzyme glycerol-3-phosphate dehydrogenase [NAD(+)] to synthesize sn-glycerol 3-phosphate. Second, the mitochondrial outer membrane enzyme glycerol-3-phosphate acyltransferase esterifies an acyl-group to the sn-1 position of sn-glycerol 3-phosphate to form 1-acyl-sn-glycerol 3-phosphate (lysophosphatidic acid or LPA). The next three steps are localized to the endoplasmic reticulum membrane. The enzyme 1-acyl-sn-glycerol-3-phosphate acyltransferase converts LPA into phosphatidic acid (1,2-diacyl-sn-glycerol 3-phosphate) by esterifying an acyl-group to the sn-2 position of the glycerol backbone. Next, magnesium-dependent phosphatidate phosphatase catalyzes the conversion of phosphatidic acid into diacylglycerol. Last, the enzyme diacylglycerol O-acyltransferase synthesizes triacylglycerol from diacylglycerol and a fatty acyl-CoA.

Proteins:
Glycerol-3-phosphate acyltransferase 1, mitochondrial (GPAM, Q9HCL2); Glycerol-3-phosphate dehydrogenase [NAD(+)], cytoplasmic (GPD1, P21695); 1-acyl-sn-glycerol-3-phosphate acyltransferase alpha (AGPAT1, Q99943); Diacylglycerol O-acyltransferase 1 (DGAT1, O75907); Phosphatidate phosphatase LPIN1 (LPIN1, Q14693)

Metabolites:
Coenzyme A; DG(i-19:0/i-21:0/0:0); Dihydroxyacetone phosphate; Glycerol 3-phosphate; Hydrogen Ion; Isoheneicosanoyl-CoA; Isononadecanoyl-CoA; LPA(i-19:0/0:0); Lauroyl-CoA; NAD; NADH; PA(i-19:0/i-21:0); Phosphate; TG(i-19:0/i-21:0/12:0); Water

Reactions:
1. NADH + Dihydroxyacetone phosphate + Hydrogen Ion => NAD + Glycerol 3-phosphate; enzyme: Glycerol-3-phosphate dehydrogenase [NAD(+)], cytoplasmic (GPD1)
2. Isononadecanoyl-CoA + Glycerol 3-phosphate => Coenzyme A + LPA(i-19:0/0:0); enzyme: Glycerol-3-phosphate acyltransferase 1, mitochondrial (GPAM)
3. LPA(i-19:0/0:0) + Isoheneicosanoyl-CoA => Coenzyme A + PA(i-19:0/i-21:0); enzyme: 1-acyl-sn-glycerol-3-phosphate acyltransferase alpha (AGPAT1)
4. PA(i-19:0/i-21:0) + Water => DG(i-19:0/i-21:0/0:0) + Phosphate; enzyme: Phosphatidate phosphatase LPIN1 (LPIN1)
5. DG(i-19:0/i-21:0/0:0) + Lauroyl-CoA => Coenzyme A + TG(i-19:0/i-21:0/12:0); enzyme: Diacylglycerol O-acyltransferase 1 (DGAT1)

Linked pathways:
Glycolysis via Dihydroxyacetone phosphate

References:
PMID 18238778, PMID 21873652, PMID 16214399, PMID 8944226, PMID 24549054, PMID 7772607, PMID 14702039, PMID 17974005